One subsystem of NP_bin_45_pep (JianfengLiu1/Biohydrogen_GEMs_iMeta), a genome-scale metabolic model of an organism or community that the file does not name: 21 reactions and 16 genes.
The model file names no subsystems; reactions are grouped by the subsystem or pathway that their identifiers have in BiGG, VMH, KEGG or MetaCyc, so a group may be only a fragment of its pathway.

1. Copper (Cu+2) ABC transporter (periplasm), EC 3.6.3.4
   ATP [cytosol] + Copper [cytosol] + H2O [cytosol] -> ADP [cytosol] + Copper [periplasm] + H+ [cytosol] + Phosphate [cytosol]
   Genes: NP_bin_45_GM001333

2. Iron transport from ferric-dicitrate via ABC system (periplasm)
   ATP [cytosol] + Fe(III)dicitrate [periplasm] + H2O [cytosol] -> ADP [cytosol] + 2 Citrate [cytosol] + Iron (Fe3+) [cytosol] + H+ [cytosol] + Phosphate [cytosol]
   Genes: NP_bin_45_GM000063 or (NP_bin_45_GM000063 and NP_bin_45_GM000064)

3. Dicitrate Fe(III) binding (spontaneous)
   2 Citrate + Iron (Fe3+) -> Fe(III)dicitrate  (extracellular space)
   Genes: none (spontaneous)

4. Hydrogen sulfide oxidation
   Hydrogen sulfide + 2 O2 -> 2 H+ + Sulfate  (cytosol)
   Genes: none (spontaneous)

5. Nitrious oxide transport (diffusion)
   Nitrous oxide [periplasm] <-> Nitrous oxide [cytosol]
   Genes: none (spontaneous)

6. Sodium proton antiporter (H:NA is 2) (periplasm)
   2 H+ [periplasm] + Sodium [cytosol] -> 2 H+ [cytosol] + Sodium [periplasm]
   Genes: NP_bin_45_GM001221

7. Ammonia reversible transport (periplasm)
   Ammonium [periplasm] <-> Ammonium [cytosol]
   Genes: none (spontaneous)

8. O2 transport via diffusion (periplasm)
   O2 [periplasm] <-> O2 [cytosol]
   Genes: none (spontaneous)

9. Phosphate reversible transport via symport (periplasm)
   H+ [periplasm] + Phosphate [periplasm] -> H+ [cytosol] + Phosphate [cytosol]
   Genes: NP_bin_45_GM000612

10. Phosphate transport via ABC system (uptake, periplasm), EC 3.6.3.27
   ATP [cytosol] + H2O [cytosol] + Phosphate [periplasm] -> ADP [cytosol] + H+ [cytosol] + 2 Phosphate [cytosol]
   Genes: NP_bin_45_GM002151 or NP_bin_45_GM002152

11. Cobalt (Co+2) ABC transporter (periplasm)
   ATP [cytosol] + Co2+ [cytosol] + H2O [cytosol] -> ADP [cytosol] + Co2+ [periplasm] + H+ [cytosol] + Phosphate [cytosol]
   Genes: NP_bin_45_GM001573

12. Cobalt II transport via ABC system periplasm I
   ATP [cytosol] + Co2+ [periplasm] + H2O [cytosol] -> ADP [cytosol] + Co2+ [cytosol] + H+ [cytosol] + Phosphate [cytosol]
   Genes: NP_bin_45_GM001573 or NP_bin_45_GM002189

13. Cobalt (Co+2) transport out via proton antiport (periplasm)
   Co2+ [cytosol] + H+ [periplasm] -> Co2+ [periplasm] + H+ [cytosol]
   Genes: NP_bin_45_GM000854

14. Iron (II) transport via ABC system (periplasm)
   ATP [cytosol] + Fe2+ [periplasm] + H2O [cytosol] -> ADP [cytosol] + Fe2+ [cytosol] + H+ [cytosol] + Phosphate [cytosol]
   Genes: NP_bin_45_GM000825 and NP_bin_45_GM000826

15. Iron (Fe+2) transport out via proton antiport (periplasm)
   Fe2+ [cytosol] + H+ [periplasm] -> Fe2+ [periplasm] + H+ [cytosol]
   Genes: NP_bin_45_GM000854

16. Manganese (Mn+2) transport out via proton antiport (periplasm)
   H+ [periplasm] + Manganese [cytosol] -> H+ [cytosol] + Manganese [periplasm]
   Genes: NP_bin_45_GM000854

17. Manganese Mn2 transport via ABC system periplasm, EC 3.6.3.35
   ATP [cytosol] + H2O [cytosol] + Manganese [periplasm] -> ADP [cytosol] + H+ [cytosol] + Manganese [cytosol] + Phosphate [cytosol]
   Genes: (NP_bin_45_GM000825 and NP_bin_45_GM000826) or (NP_bin_45_GM001262 and NP_bin_45_GM001264) or (NP_bin_45_GM000825 and NP_bin_45_GM000826 and NP_bin_45_GM000827)

18. Nickle (Ni+2) transport out via proton antiport (periplasm)
   H+ [periplasm] + Nickel [cytosol] -> H+ [cytosol] + Nickel [periplasm]
   Genes: NP_bin_45_GM000854

19. Nickel transport via ABC system (uptake, periplasm), EC 3.6.3.24
   ATP [cytosol] + H2O [cytosol] + Nickel [periplasm] -> ADP [cytosol] + H+ [cytosol] + Nickel [cytosol] + Phosphate [cytosol]
   Genes: NP_bin_45_GM001573 or NP_bin_45_GM002189

20. Zinc (Zn+2) transport out via proton antiport (periplasm)
   H+ [periplasm] + Zinc [cytosol] -> H+ [cytosol] + Zinc [periplasm]
   Genes: NP_bin_45_GM000854

21. Zinc (Zn+2) transport via ABC system (periplasm), EC 3.6.3.5
   ATP [cytosol] + H2O [cytosol] + Zinc [periplasm] -> ADP [cytosol] + H+ [cytosol] + Phosphate [cytosol] + Zinc [cytosol]
   Genes: NP_bin_45_GM000720 or (NP_bin_45_GM001262 and NP_bin_45_GM001264)

Genes: NP_bin_45_GM001573, NP_bin_45_GM000854, NP_bin_45_GM001333, NP_bin_45_GM002189, NP_bin_45_GM000825, NP_bin_45_GM000826, NP_bin_45_GM000063, NP_bin_45_GM000064, NP_bin_45_GM001262, NP_bin_45_GM001264, NP_bin_45_GM000827, NP_bin_45_GM001221, NP_bin_45_GM000612, NP_bin_45_GM002151, NP_bin_45_GM002152, NP_bin_45_GM000720

Subsystem: Inorganic Ion Transport and Metabolism